Alternate Carbon metabolism in Salmonella enterica subsp. enterica serovar Typhimurium str. LT2
Subsystem of Salmonella_consensus_build_1 - 99287 (wbryant/incognito), a genome-scale metabolic model of Salmonella enterica subsp. enterica serovar Typhimurium str. LT2. It holds 3 reactions and 3 genes.

1. 2-Deoxy-5-Keto-D-gluconate kinase, EC 2.7.1.92
   ATP + 2-Deoxy-5-keto-D-gluconic acid -> ADP + H + 2-Deoxy-5-keto-D-gluconic acid 6-phosphate  (cytosol)
   Genes: STM4420

2. 2-Deoxy-5-keto-D-gluconate 6-phosphate aldolase, EC 4.1.2.29
   2-Deoxy-5-keto-D-gluconic acid 6-phosphate -> Dihydroxyacetone-phosphate + Malonate semialdehyde  (cytosol)

3. 2,4-dihydroxyhept-2-ene-1,7-dioic acid aldolase, EC 4.1.2, 4.1.2.52
   2,4-Dihydroxyhept-2-enedioate -> Succinic-semialdehyde + Pyruvate  (cytosol)
   Genes: hpaI [STM1106] and STM2289

Genes: STM4420, hpaI, STM2289